Propanoate metabolism in an organism or community that the file does not name
Subsystem of SRR9219910.asm1 (Gibbons-Lab/2021_microbiome_course_data), a genome-scale metabolic model of an organism or community that the file does not name. It holds 5 reactions and 3 genes.
The model file names no subsystems; reactions are grouped by the subsystem or pathway that their identifiers have in BiGG, VMH, KEGG or MetaCyc, so a group may be only a fragment of its pathway.

1. Acetyl-CoA synthase (propionate) (ACS2), EC 6.2.1.17
   ATP + CoA + Propionate (n-C3:0) => AMP + Propanoyl-CoA + Diphosphate  (cytosol)
   Genes: k141_195_63 or k141_32_99

2. PACPT_1
   CoA + Propionyladenylate <=> AMP + Propanoyl-CoA  (cytosol)
   Genes: k141_195_63

3. Propionyl-CoA carboxylase (PPCOAC), EC 6.4.1.3
   ATP + Bicarbonate + Propanoyl-CoA => ADP + H+ + (S)-Methylmalonyl-CoA + Phosphate  (cytosol)
   Genes: k141_42_47

4. APAT_1
   ATP + Propionate (n-C3:0) <=> Propionyladenylate + Diphosphate  (cytosol)
   Genes: k141_195_63

5. (S)-Methylmalonate semialdehyde:NAD+ oxidoreductase (CoA-propanoylating) (MMTSAO), EC 1.2.1.27
   CoA + (S)-Methylmalonate semialdehyde + NAD+ => CO2 + NADH + Propanoyl-CoA  (cytosol)

Genes: k141_195_63, k141_32_99, k141_42_47